Cardiolipin Biosynthesis CL(11:0/i-13:0/18:2(9Z,11Z)/19:0) (SMP0187247)

Organism: Homo sapiens
Category: Metabolite Pathway / Metabolic

Description
Cardiolipin (CL) is an important component of the inner mitochondrial membrane where it constitutes about 20% of the total lipid composition. It is essential for the optimal function of numerous enzymes that are involved in mitochondrial energy metabolism (Wikipedia). Cardiolipin biosynthesis occurs mainly in the mitochondria, but there also exists an alternative synthesis route for CDP-diacylglycerol that takes place in the endoplasmic reticulum. This second route may supplement this pathway. All membrane-localized enzymes are coloured dark green in the image. First, dihydroxyacetone phosphate (or glycerone phosphate) from glycolysis is used by the cytosolic enzyme glycerol-3-phosphate dehydrogenase [NAD(+)] to synthesize sn-glycerol 3-phosphate. Second, the mitochondrial outer membrane enzyme glycerol-3-phosphate acyltransferase esterifies an acyl-group to the sn-1 position of sn-glycerol 3-phosphate to form 1-acyl-sn-glycerol 3-phosphate (lysophosphatidic acid or LPA). Third, the enzyme 1-acyl-sn-glycerol-3-phosphate acyltransferase converts LPA into phosphatidic acid (PA or 1,2-diacyl-sn-glycerol 3-phosphate) by esterifying an acyl-group to the sn-2 position of the glycerol backbone. PA is then transferred to the inner mitochondrial membrane to continue cardiolipin synthesis. Fourth, magnesium-dependent phosphatidate cytidylyltransferase catalyzes the conversion of PA into CDP-diacylglycerol. Fifth, CDP-diacylglycerol--glycerol-3-phosphate 3-phosphatidyltransferase synthesizes phosphatidylglycerophosphate (PGP). Sixth, phosphatidylglycerophosphatase and protein-tyrosine phosphatase dephosphorylates PGP to form phosphatidylglycerol (PG). Last, cardiolipin synthase catalyzes the synthesis of cardiolipin by transferring a phosphatidyl group from a second CDP-diacylglycerol to PG. It requires a divalent metal cation cofactor.

References
PMID 16678169, PMID 21173190, PMID 22409430, PMID 18238778, PMID 24549054, PMID 7772607, PMID 14702039, PMID 17974005